Extracellular exchange in Acinetobacter baumannii strain 470.3355
Subsystem of iCN718 strain model 470.3355, a genome-scale metabolic model of Acinetobacter baumannii strain 470.3355. It holds 119 reactions.

Boundary reactions, extracellular space, both ways: CO2; Sodium; Nitrite; O2; H+; Maltose C12H22O11; D-Fructose; D-Glucose; D Gluconate C6H11O7; D-Mannitol; N-Acetyl-D-glucosamine; Sucrose C12H22O11; Trehalose; D-Glycerate 2-phosphate; 3-Phospho-D-glycerate; Acetate; 2-Oxoglutarate; Citrate; Formate; Fumarate; Succinate; Isocitrate; L-Malate; Glycolate C2H3O3; Nitrate; Phosphate; Sulfate; L-Alanine; L-Arginine; L-Asparagine; L-Aspartate; L-Cysteine; D-Alanine; D-Glutamate; L-Glutamine; L-Glutamate; Glycine; L-Histidine; L-Isoleucine; L-Leucine; L-Lysine; L-Methionine; L-Phenylalanine; L-Proline; L-Serine; L-Threonine; L-Tryptophan; L-Tyrosine; L-Valine; D-Serine; Ornithine; Putrescine; Spermidine; Urea CH4N2O; Choline C5H14NO; Adenosine; Cytidine; Deoxyadenosine; Deoxycytidine; Deoxyguanosine; Thymidine C10H14N2O5; Deoxyuridine; Guanosine; Uridine; Cytosine; Xanthine; Uracil; Taurine C2H7NO3S; Ethanolamine; Glycine betaine; Benzoate; Ammonium; Chloride; Magnesium; H2O; L-Arabinose; D-Glucarate; D-Galactose; D-Mannose; Galactitol; D-Sorbitol; Glycerol; L-Fucose; D-Gluconate; Glycerol 3-phosphate; D-Xylose; L-Lactate; D-Glucose 6-phosphate; D-Ribose; L-Rhamnose; Melibiose C12H22O11; D-Aspartate; D-Glucosamine; 1,3-Propanediol; 2-Oxobutanoate; L-tartrate; D-Glucose 1-phosphate; D-Fructose 6-phosphate; Beta Methylglucoside C7H14O6; Ribitol; Maltotriose C18H32O16; Myo-Inositol; Propionate (n-C3:0); D-Galactarate; Glyoxylate; Inosine; Gly glu L C7H11N2O5; Acetoacetate; N-Acetyl-D-mannosamine; D-Malate; 4 Hydroxyphenylacetic acid C8H8O3; 3 Hydroxyphenylacetic acid C8H8O3; Tyramine; D-Allose; L-Lyxose; Pyruvate; D-Galacturonate; Phenethylamine; Lactose C12H22O11.